Valine, leucine and isoleucine biosynthesis in Corynebacterium accolens
Subsystem of 38284.26 (emmamglass/ProbioticsAndWomensHealth), a genome-scale metabolic model of Corynebacterium accolens. It holds 17 reactions and 10 genes.
The model file names no subsystems; reactions are grouped by the subsystem or pathway that their identifiers have in BiGG, VMH, KEGG or MetaCyc, so a group may be only a fragment of its pathway.
Identifiers like cstr:CBE89_10280 are KEGG genes, often of other species, which seem to stand in for this genome's matching genes.

- 2 Pyruvate + H+ => CO2 + (2S)-2-hydroxy-2-methyl-3-oxobutanoate in the cytosol. (S)-2-acetolactate pyruvate-lyase (carboxylating) (EC 2.2.1.6, 4.1.3.18), encoded by cstr:CBE89_10280 or ccj:UL81_05240 or cstr:CBE89_07875.
- NADPH + H+ + (2S)-2-hydroxy-2-methyl-3-oxobutanoate <=> NADP + (2R)-2,3-dihydroxy-3-methylbutanoate in the cytosol. (R)-2,3-Dihydroxy-3-methylbutanoate:NADP+ oxidoreductase (isomerizing) (EC 1.1.1.86), encoded by ccj:UL81_05250.
- (2R)-2,3-dihydroxy-3-methylbutanoate => H2O + 3-Methyl-2-oxobutanoate in the cytosol. (R)-2,3-Dihydroxy-3-methylbutanoate hydro-lyase (EC 4.2.1.9), encoded by cmin:NCTC10288_01402.
- H2O + Acetyl-CoA + 3-Methyl-2-oxobutanoate => 2-Isopropylmalate + CoA + H+ in the cytosol. 2-Isopropylmalate Synthase (EC 2.3.3.13, 4.1.3.12), encoded by csx:CSING_00990.
- 2-Isopropylmalate <=> H2O + 2-Isopropylmaleate in the cytosol. Isopropylmalate Isomerase (EC 4.2.1.33), encoded by cfc:CFLV_05615 or cstr:CBE89_07735.
- 3-Isopropylmalate <=> 2-Isopropylmaleate + H2O in the cytosol. Isopropylmalate Isomerase (EC 4.2.1.33), encoded by cfc:CFLV_05615 or cstr:CBE89_07735.
- Pyruvate + L-Valine <=> L-Alanine + 3-Methyl-2-oxobutanoate in the cytosol. Valine--Pyruvate Aminotransferase (EC 2.6.1.66), encoded by csp:WM42_1672.
- (2S)-2-hydroxy-2-methyl-3-oxobutanoate <=> 2-Oxo-3-hydroxyisovalerate in the cytosol. (S)-2-Acetolactate methylmutase (EC 1.1.1.86, 5.4.99.3), encoded by ccj:UL81_05250.
- NADP + 2,3-Dihydroxy-isovalerate <=> NADPH + H+ + 2-Oxo-3-hydroxyisovalerate in the cytosol. (R)-2,3-Dihydroxy-3-methylbutanoate:NADP+ oxidoreductase (EC 1.1.1.86), encoded by ccj:UL81_05250.
- 2,3-Dihydroxy-3-methylvalerate => 3MOP + H2O in the cytosol. Dihydroxy-Acid Dehydratase (EC 4.2.1.9), encoded by cmin:NCTC10288_01402.
- NADP + 2,3-Dihydroxy-3-methylvalerate <=> NADPH + H+ + (R)-3-Hydroxy-3-methyl-2-oxopentanoate in the cytosol. (R)-2,3-Dihydroxy-3-methylpentanoate:NADP+ oxidoreductase (EC 1.1.1.86), encoded by ccj:UL81_05250.
- 2-Aceto-2-hydroxybutanoate <=> (R)-3-Hydroxy-3-methyl-2-oxopentanoate in the cytosol. (S)-2-Aceto-2-hydroxybutanoate:NADP+ oxidoreductase (isomerizing) (EC 1.1.1.86, 5.4.99.3), encoded by ccj:UL81_05250.
- D-Citramalate <=> H2O + Citraconate in the cytosol. (R)-2-Methylmalate Hydro-Lyase (EC 4.2.1.35), encoded by cfc:CFLV_05615 or cstr:CBE89_07735.
- Citraconate + H2O <=> D-erythro-3-Methylmalate in the cytosol. 2-methylmaleate hydratase, encoded by cfc:CFLV_05615 or cstr:CBE89_07735.
- NAD + D-erythro-3-Methylmalate => NADH + CO2 + 2-Oxobutyrate in the cytosol. (2R,3S)-3-methylmalate:NAD+ oxidoreductase (EC 1.1.1.85), encoded by cmin:NCTC10288_01394.
- Pyruvate + H+ + 2-Oxobutyrate <=> CO2 + 2-Aceto-2-hydroxybutanoate in the cytosol. Acetolactate Synthase (EC 2.2.1.6), encoded by cstr:CBE89_10280 or ccj:UL81_05240 or cstr:CBE89_07875.
- NAD + 3-Isopropylmalate <=> 2-isopropyl-3-oxosuccinate + NADH + H+ in the cytosol. (2R,3S)-3-isopropylmalate:NAD+ oxidoreductase (EC 1.1.1.85), encoded by cmin:NCTC10288_01394.

Genes: cstr:CBE89_10280, ccj:UL81_05240, cstr:CBE89_07875, cmin:NCTC10288_01402, csx:CSING_00990, ccj:UL81_05250, csp:WM42_1672, cfc:CFLV_05615, cstr:CBE89_07735, cmin:NCTC10288_01394